Pathway: Metabolic pathways - Neptunomonas japonica (part 4 of 8)
KEGG pathway njp01100
Organism: Neptunomonas japonica (Prokaryotes > Bacteria > other Gammaproteobacteria > Neptunomonas)
Projected from a reference pathway through KEGG orthologs, so not all of it need apply to this organism.
Only part of this genome's gene assignments is listed here.

Guanine ribonucleotide degradation, GMP => Urate (module M00959, complete in this genome):
Step 1: GMP <=> Guanosine. GMP + H2O <=> Guanosine + Orthophosphate (R01227, EC 3.1.3.5). Catalysed by 5'-nucleotidase: NEJAP_1604; 5'/3'-nucleotidase: surE.
Step 2: Guanosine <=> Guanine. Guanosine + Orthophosphate <=> Guanine + alpha-D-Ribose 1-phosphate (R02147, EC 2.4.2.1). Catalysed by purine-nucleoside/S-methyl-5'-thioadenosine phosphorylase / adenosine deaminase: NEJAP_3354; purine/pyrimidine-nucleoside phosphorylase: NEJAP_0331.
Step 3: Guanine <=> Xanthine. Guanine + H2O <=> Xanthine + Ammonia (R01676, EC 3.5.4.3). Catalysed by guanine deaminase: guaD (NEJAP_1314).
Step 4: Xanthine <=> Urate. Reaction R02103 (xdhA, xdhB), as in step 7 of module M00958.

Thiamine salvage pathway, HMP/HET => TMP (module M00899, complete in this genome):
Step 1: 5-(2-Hydroxyethyl)-4-methylthiazole <=> 4-Methyl-5-(2-phosphooxyethyl)thiazole. ATP + 5-(2-Hydroxyethyl)-4-methylthiazole <=> ADP + 4-Methyl-5-(2-phosphooxyethyl)thiazole (R04448, EC 2.7.1.50). Catalysed by hydroxyethylthiazole kinase: thiM (NEJAP_1524).
Step 2: New starting compound: 4-Amino-5-hydroxymethyl-2-methylpyrimidine <=> 4-Amino-2-methyl-5-(phosphooxymethyl)pyrimidine. ATP + 4-Amino-5-hydroxymethyl-2-methylpyrimidine <=> ADP + 4-Amino-2-methyl-5-(phosphooxymethyl)pyrimidine (R03471, EC 2.7.1.49). Catalysed by hydroxymethylpyrimidine/phosphomethylpyrimidine kinase: thiD (NEJAP_3296).
Step 3: 4-Amino-2-methyl-5-(phosphooxymethyl)pyrimidine <=> 4-Amino-5-hydroxymethyl-2-methylpyrimidine diphosphate. ATP + 4-Amino-2-methyl-5-(phosphooxymethyl)pyrimidine <=> ADP + 4-Amino-5-hydroxymethyl-2-methylpyrimidine diphosphate (R04509, EC 2.7.4.7). Catalysed by hydroxymethylpyrimidine/phosphomethylpyrimidine kinase: thiD.
Step 4: 4-Amino-5-hydroxymethyl-2-methylpyrimidine diphosphate + 4-Methyl-5-(2-phosphooxyethyl)thiazole <=> Thiamin monophosphate. 4-Amino-5-hydroxymethyl-2-methylpyrimidine diphosphate + 4-Methyl-5-(2-phosphooxyethyl)thiazole <=> Diphosphate + Thiamin monophosphate (R03223, EC 2.5.1.3). Catalysed by thiamine-phosphate pyrophosphorylase: thiE (NEJAP_3589).

UDP-GalNAcA biosynthesis, UDP-GlcNAc => UDP-GalNAcA (module M01036, complete in this genome):
Step 1: UDP-N-acetyl-alpha-D-glucosamine <=> UDP-N-acetyl-2-amino-2-deoxy-D-glucuronate. UDP-N-acetyl-alpha-D-glucosamine + 2 NAD+ + H2O <=> UDP-N-acetyl-2-amino-2-deoxy-D-glucuronate + 2 NADH + 2 H+ (R00421, EC 1.1.1.136). Catalysed by UDP-N-acetyl-D-glucosamine/UDP-N-acetyl-D-galactosamine dehydrogenase: wbpO (NEJAP_0752).
Step 2: UDP-N-acetyl-2-amino-2-deoxy-D-glucuronate <=> UDP-N-acetyl-D-galactosaminuronic acid (R08706, EC 5.1.3.45). Catalysed by UDP-N-acetylglucosamine/UDP-N-acetyl-alpha-D-glucosaminouronate 4-epimerase: wbpP (NEJAP_0753).
Step 3: From the substrate of step 1: UDP-N-acetyl-alpha-D-glucosamine <=> UDP-N-acetyl-D-galactosamine (R00418, EC 5.1.3.7). Catalysed by UDP-N-acetylglucosamine/UDP-N-acetyl-alpha-D-glucosaminouronate 4-epimerase: wbpP.
Step 4: UDP-N-acetyl-D-galactosamine <=> UDP-N-acetyl-D-galactosaminuronic acid. UDP-N-acetyl-D-galactosamine + 2 NAD+ + H2O <=> UDP-N-acetyl-D-galactosaminuronic acid + 2 NADH + 2 H+ (R06894, EC 1.1.1.-). Catalysed by UDP-N-acetyl-D-glucosamine/UDP-N-acetyl-D-galactosamine dehydrogenase: wbpO.

UDP-MurNAc biosynthesis, anhMurNAc => UDP-MurNAc (module M00996, complete in this genome):
Step 1: 1,6-Anhydro-N-acetyl-beta-muramate <=> N-Acetylmuramic acid 6-phosphate. ATP + 1,6-Anhydro-N-acetyl-beta-muramate + H2O <=> ADP + N-Acetylmuramic acid 6-phosphate (R12755, EC 2.7.1.170). Catalysed by anhydro-N-acetylmuramic acid kinase: anmK (NEJAP_3585).
Step 2: N-Acetylmuramic acid 6-phosphate <=> N-Acetylmuramate. N-Acetylmuramic acid 6-phosphate + H2O <=> N-Acetylmuramate + Orthophosphate (R11785, EC 3.1.3.105). Catalysed by N-acetyl-D-muramate 6-phosphate phosphatase: NEJAP_0881.
Step 3: N-Acetylmuramate <=> N-Acetylmuramic acid alpha-1-phosphate. N-Acetylmuramate + ATP <=> N-Acetylmuramic acid alpha-1-phosphate + ADP (R11024, EC 2.7.1.221). Catalysed by N-acetylmuramate 1-kinase: NEJAP_0781.
Step 4: N-Acetylmuramic acid alpha-1-phosphate <=> UDP-N-acetylmuramate. N-Acetylmuramic acid alpha-1-phosphate + UTP <=> UDP-N-acetylmuramate + Diphosphate (R11025, EC 2.7.7.99). Catalysed by N-acetyl-alpha-D-muramate 1-phosphate uridylyltransferase: NEJAP_0782.

Serine biosynthesis, glycerate-3P => serine (module M00020, complete in this genome):
Step 1: 3-Phospho-D-glycerate <=> 3-Phosphonooxypyruvate. 3-Phospho-D-glycerate + NAD+ <=> 3-Phosphonooxypyruvate + NADH + H+ (R01513, EC 1.1.1.95). Catalysed by D-3-phosphoglycerate dehydrogenase / 2-oxoglutarate reductase: serA (NEJAP_0330).
Step 2: 3-Phosphonooxypyruvate <=> O-Phospho-L-serine. O-Phospho-L-serine + 2-Oxoglutarate <=> 3-Phosphonooxypyruvate + L-Glutamate (R04173, EC 2.6.1.52). Catalysed by phosphoserine aminotransferase: serC.
Step 3: O-Phospho-L-serine <=> L-Serine. O-Phospho-L-serine + H2O <=> L-Serine + Orthophosphate (R00582, EC 3.1.3.3). Catalysed by phosphoserine phosphatase: serB (NEJAP_3235); phosphoserine / homoserine phosphotransferase: thrH.

Proline biosynthesis, glutamate => proline (module M00015, complete in this genome):
Step 1: L-Glutamate <=> L-Glutamyl 5-phosphate. ATP + L-Glutamate <=> ADP + L-Glutamyl 5-phosphate (R00239, EC 2.7.2.11). Catalysed by glutamate 5-kinase: proB (NEJAP_3373).
Step 2: L-Glutamyl 5-phosphate <=> L-Glutamate 5-semialdehyde. L-Glutamate 5-semialdehyde + Orthophosphate + NADP+ <=> L-Glutamyl 5-phosphate + NADPH + H+ (R03313, EC 1.2.1.41). Catalysed by glutamate-5-semialdehyde dehydrogenase: proA (NEJAP_0500).
Step 3: L-Glutamate 5-semialdehyde <=> (S)-1-Pyrroline-5-carboxylate. L-Glutamate 5-semialdehyde <=> (S)-1-Pyrroline-5-carboxylate + H2O (R03314). Non-enzymatic.
Step 4: (S)-1-Pyrroline-5-carboxylate <=> L-Proline. L-Proline + NADP+ <=> (S)-1-Pyrroline-5-carboxylate + NADPH + H+ (R01251, EC 1.5.1.2). Catalysed by pyrroline-5-carboxylate reductase: proC (NEJAP_0278).

Betaine biosynthesis, choline => betaine (module M00555, complete in this genome):
Step 1: Choline <=> Betaine aldehyde. Choline + Acceptor <=> Betaine aldehyde + Reduced acceptor (R01025, EC 1.1.99.1). Catalysed by choline dehydrogenase: NEJAP_2321.
Step 2: Betaine aldehyde <=> Betaine. Betaine aldehyde + NAD+ + H2O <=> Betaine + NADH + 2 H+ (R02565, EC 1.2.1.8). Catalysed by betaine-aldehyde dehydrogenase: NEJAP_2322. Alternatively: Betaine aldehyde + NADP+ + H2O <=> Betaine + NADPH + 2 H+ (R02566, EC 1.2.1.8). Catalysed by betaine-aldehyde dehydrogenase: NEJAP_2322.

Dissimilatory nitrate reduction, nitrate => ammonia (module M00530, complete in this genome):
Step 1: Nitrate <=> Nitrite. Nitrite + Acceptor + H2O <=> Nitrate + Reduced acceptor (R00798, EC 1.7.99.-). Catalysed by nitrate reductase / nitrite oxidoreductase, alpha subunit: narG (NEJAP_2859); nitrate reductase / nitrite oxidoreductase, beta subunit: narH (NEJAP_2858); assimilatory nitrate reductase catalytic subunit: nasA (NEJAP_1198); nitrate reductase gamma subunit: narI (NEJAP_2856). Alternatively: Nitrate + Hydroquinone <=> Nitrite + Quinone + H2O (R09497, EC 1.7.5.1). Catalysed by nitrate reductase / nitrite oxidoreductase, alpha subunit: narG; nitrate reductase / nitrite oxidoreductase, beta subunit: narH; nitrate reductase gamma subunit: narI.
Step 2: Nitrite <=> Ammonia. Ammonia + 3 NAD+ + 2 H2O <=> Nitrite + 3 NADH + 3 H+ (R00787, EC 1.7.1.15, 1.7.1.4). Catalysed by nitrite reductase (NADH) large subunit: NEJAP_1213; nitrite reductase (NADH) small subunit: nirD (NEJAP_1212); nitrite reductase [NAD(P)H] large subunit: NEJAP_1214.

Phosphatidylethanolamine (PE) biosynthesis, PA => PS => PE (module M00093, complete in this genome):
Step 1: Phosphatidate <=> CDP-diacylglycerol. CTP + Phosphatidate <=> Diphosphate + CDP-diacylglycerol (R01799, EC 2.7.7.41). Catalysed by phosphatidate cytidylyltransferase: cdsA (NEJAP_0577).
Step 2: CDP-diacylglycerol <=> Phosphatidylserine. CDP-diacylglycerol + L-Serine <=> CMP + Phosphatidylserine (R01800, EC 2.7.8.8). Catalysed by CDP-diacylglycerol---serine O-phosphatidyltransferase: pssA (NEJAP_3333).
Step 3: Phosphatidylserine <=> Phosphatidylethanolamine. Phosphatidylserine <=> Phosphatidylethanolamine + CO2 (R02055, EC 4.1.1.65). Catalysed by phosphatidylserine decarboxylase: psd (NEJAP_3072).

Arginine biosynthesis, ornithine => arginine (module M00844, complete in this genome):
Step 1: Carbamoyl phosphate + L-Ornithine <=> L-Citrulline. Carbamoyl phosphate + L-Ornithine <=> Orthophosphate + L-Citrulline (R01398, EC 2.1.3.3). Catalysed by ornithine carbamoyltransferase: argF (NEJAP_2684).
Step 2: L-Citrulline + L-Aspartate <=> N-(L-Arginino)succinate. ATP + L-Citrulline + L-Aspartate <=> AMP + Diphosphate + N-(L-Arginino)succinate (R01954, EC 6.3.4.5). Catalysed by argininosuccinate synthase: argG (NEJAP_2678).
Step 3: N-(L-Arginino)succinate <=> L-Arginine + Fumarate. N-(L-Arginino)succinate <=> Fumarate + L-Arginine (R01086, EC 4.3.2.1). Catalysed by argininosuccinate lyase: argH (NEJAP_3461).

Cysteine biosynthesis, serine => cysteine (module M00021, complete in this genome):
Step 1: L-Serine <=> O-Acetyl-L-serine. L-Serine + Acetyl-CoA <=> O-Acetyl-L-serine + CoA (R00586, EC 2.3.1.30). Catalysed by serine O-acetyltransferase: cysE (NEJAP_0458), NEJAP_0910.
Step 2: O-Acetyl-L-serine + Hydrogen sulfide <=> L-Cysteine. O-Acetyl-L-serine + Hydrogen sulfide <=> L-Cysteine + Acetate (R00897, EC 2.5.1.47). Catalysed by cysteine synthase: NEJAP_1002, NEJAP_3352.

Glutathione biosynthesis, glutamate => glutathione (module M00118, complete in this genome):
Step 1: L-Glutamate <=> gamma-L-Glutamyl-L-cysteine. ATP + L-Glutamate + L-Cysteine <=> ADP + Orthophosphate + gamma-L-Glutamyl-L-cysteine (R00894, EC 6.3.2.2). Catalysed by glutamate---cysteine ligase: gshA (NEJAP_3502).
Step 2: gamma-L-Glutamyl-L-cysteine <=> Glutathione. ATP + gamma-L-Glutamyl-L-cysteine + Glycine <=> ADP + Orthophosphate + Glutathione (R00497, EC 6.3.2.3). Catalysed by glutathione synthase: gshB (NEJAP_0288).

Benzene degradation, benzene => catechol (module M00548, complete in this genome):
Step 1: Benzene <=> Phenol. Benzene + Oxygen + NADH + H+ <=> Phenol + NAD+ + H2O (R10042, EC 1.14.13.244). Catalysed by phenol/toluene 2-monooxygenase (NADH) P3/A3: dmpN (NEJAP_0665); phenol/toluene 2-monooxygenase (NADH) P1/A1: dmpL (NEJAP_0663); phenol/toluene 2-monooxygenase (NADH) P2/A2: dmpM (NEJAP_0664); phenol/toluene 2-monooxygenase (NADH) P4/A4: dmpO (NEJAP_0666); phenol/toluene 2-monooxygenase (NADH) P5/A5: dmpP (NEJAP_0667); phenol/toluene 2-monooxygenase (NADH) P0/A0: dmpK (NEJAP_0662).
Step 2: Phenol <=> Catechol. Phenol + Oxygen + NADH + H+ <=> Catechol + NAD+ + H2O (R10043, EC 1.14.13.244). Catalysed by phenol/toluene 2-monooxygenase (NADH) P3/A3: dmpN; phenol/toluene 2-monooxygenase (NADH) P1/A1: dmpL; phenol/toluene 2-monooxygenase (NADH) P2/A2: dmpM; phenol/toluene 2-monooxygenase (NADH) P4/A4: dmpO; phenol/toluene 2-monooxygenase (NADH) P5/A5: dmpP; phenol/toluene 2-monooxygenase (NADH) P0/A0: dmpK.

Phosphate acetyltransferase-acetate kinase pathway, acetyl-CoA => acetate (module M00579, complete in this genome):
Step 1: Acetyl-CoA <=> Acetyl phosphate. Acetyl-CoA + Orthophosphate <=> CoA + Acetyl phosphate (R00230, EC 2.3.1.8). Catalysed by phosphate acetyltransferase: NEJAP_1521, NEJAP_2996.
Step 2: Acetyl phosphate <=> Acetate. ATP + Acetate <=> ADP + Acetyl phosphate (R00315, EC 2.7.2.1). Catalysed by acetate kinase: ackA (NEJAP_2997).

Proline degradation, proline => glutamate (module M00970, complete in this genome):
Step 1: L-Proline <=> (S)-1-Pyrroline-5-carboxylate. L-Proline + Quinone <=> (S)-1-Pyrroline-5-carboxylate + Hydroquinone (R01253, EC 1.5.5.2). Catalysed by RHH-type transcriptional regulator, proline utilization regulon repressor / proline dehydrogenase / delta 1-pyrroline-5-carboxylate dehydrogenase: putA (NEJAP_0374).
Step 2: (S)-1-Pyrroline-5-carboxylate <=> L-Glutamate 5-semialdehyde. L-Glutamate 5-semialdehyde <=> (S)-1-Pyrroline-5-carboxylate + H2O (R03314). Non-enzymatic.
Step 3: L-Glutamate 5-semialdehyde <=> L-Glutamate. L-Glutamate 5-semialdehyde + NADP+ + H2O <=> L-Glutamate + NADPH + H+ (R13148, EC 1.2.1.88). Catalysed by RHH-type transcriptional regulator, proline utilization regulon repressor / proline dehydrogenase / delta 1-pyrroline-5-carboxylate dehydrogenase: putA.

UDP-GlcA/GalA biosynthesis, UDP-Glc => UDP-GlcA => UDP-GalA (module M00999, complete in this genome):
Step 1: UDP-glucose <=> UDP-glucuronate. UDP-glucose + H2O + 2 NAD+ <=> UDP-glucuronate + 2 NADH + 2 H+ (R00286, EC 1.1.1.22). Catalysed by UDPglucose 6-dehydrogenase: NEJAP_0906, NEJAP_0923.
Step 2: UDP-glucuronate <=> UDP-D-galacturonate (R01385, EC 5.1.3.6). Catalysed by UDP-glucuronate 4-epimerase: NEJAP_3344.

UDP-ManNAcA biosynthesis, UDP-GlcNAc => UDP-ManNAcA (module M01014, complete in this genome):
Step 1: UDP-N-acetyl-alpha-D-glucosamine <=> UDP-N-acetyl-D-mannosamine (R00420, EC 5.1.3.14). Catalysed by UDP-N-acetylglucosamine 2-epimerase (non-hydrolysing): wecB (NEJAP_0903).
Step 2: UDP-N-acetyl-D-mannosamine <=> UDP-N-acetyl-D-mannosaminouronate. UDP-N-acetyl-D-mannosamine + 2 NAD+ + H2O <=> UDP-N-acetyl-D-mannosaminouronate + 2 NADH + 2 H+ (R03317, EC 1.1.1.336). Catalysed by UDP-N-acetyl-D-mannosaminuronic acid dehydrogenase: NEJAP_0904, NEJAP_2311.

Tetrahydrofolate biosynthesis, GTP => THF (module M00126, partly present):
Step 1: GTP <=> Formamidopyrimidine nucleoside triphosphate. GTP + H2O <=> Formamidopyrimidine nucleoside triphosphate (R00428, EC 3.5.4.16). Catalysed by GTP cyclohydrolase IA: NEJAP_1627, NEJAP_2338; GTP cyclohydrolase IB: NEJAP_2813.
Step 2: Formamidopyrimidine nucleoside triphosphate <=> 2,5-Diaminopyrimidine nucleoside triphosphate. Formamidopyrimidine nucleoside triphosphate + H2O <=> 2,5-Diaminopyrimidine nucleoside triphosphate + Formate (R05046, EC 3.5.4.16). Catalysed by GTP cyclohydrolase IA: NEJAP_1627, NEJAP_2338; GTP cyclohydrolase IB: NEJAP_2813.
Step 3: 2,5-Diaminopyrimidine nucleoside triphosphate <=> 2,5-Diamino-6-(5'-triphosphoryl-3',4'-trihydroxy-2'-oxopentyl)-amino-4-oxopyrimidine (R05048, EC 3.5.4.16). Catalysed by GTP cyclohydrolase IA: NEJAP_1627, NEJAP_2338; GTP cyclohydrolase IB: NEJAP_2813.
Step 4: 2,5-Diamino-6-(5'-triphosphoryl-3',4'-trihydroxy-2'-oxopentyl)-amino-4-oxopyrimidine <=> 7,8-Dihydroneopterin 3'-triphosphate. 7,8-Dihydroneopterin 3'-triphosphate + H2O <=> 2,5-Diamino-6-(5'-triphosphoryl-3',4'-trihydroxy-2'-oxopentyl)-amino-4-oxopyrimidine (R04639, EC 3.5.4.16). Catalysed by GTP cyclohydrolase IA: NEJAP_1627, NEJAP_2338; GTP cyclohydrolase IB: NEJAP_2813.
Step 5: 7,8-Dihydroneopterin 3'-triphosphate <=> Dihydroneopterin phosphate. Reaction R04638.
Step 6: Dihydroneopterin phosphate <=> 7,8-Dihydroneopterin. Reaction R04621.
Step 7: 7,8-Dihydroneopterin <=> 6-(Hydroxymethyl)-7,8-dihydropterin. 7,8-Dihydroneopterin <=> Glycolaldehyde + 6-(Hydroxymethyl)-7,8-dihydropterin (R03504, EC 4.1.2.25). Catalysed by 7,8-dihydroneopterin aldolase/epimerase/oxygenase: folB (NEJAP_0771).
Step 8: 6-(Hydroxymethyl)-7,8-dihydropterin <=> 6-Hydroxymethyl-7,8-dihydropterin diphosphate. ATP + 6-(Hydroxymethyl)-7,8-dihydropterin <=> AMP + 6-Hydroxymethyl-7,8-dihydropterin diphosphate (R03503, EC 2.7.6.3). Catalysed by 2-amino-4-hydroxy-6-hydroxymethyldihydropteridine diphosphokinase: NEJAP_0772, NEJAP_3604.
Step 9: From the product of step 7: 6-(Hydroxymethyl)-7,8-dihydropterin <=> Dihydropteroate. 6-(Hydroxymethyl)-7,8-dihydropterin + 4-Aminobenzoate <=> Dihydropteroate + H2O (R03066, EC 2.5.1.15). Catalysed by dihydropteroate synthase: folP (NEJAP_3622).
Step 10: From the product of step 8: 6-Hydroxymethyl-7,8-dihydropterin diphosphate <=> Dihydropteroate. 6-Hydroxymethyl-7,8-dihydropterin diphosphate + 4-Aminobenzoate <=> Diphosphate + Dihydropteroate (R03067, EC 2.5.1.15). Catalysed by dihydropteroate synthase: folP.
Step 11: Dihydropteroate <=> Dihydrofolate. ATP + Dihydropteroate + L-Glutamate <=> ADP + Orthophosphate + Dihydrofolate (R02237, EC 6.3.2.12, 6.3.2.17). Catalysed by dihydrofolate synthase / folylpolyglutamate synthase: folC (NEJAP_1480).
Step 12: Dihydrofolate <=> Tetrahydrofolate. Tetrahydrofolate + NAD+ <=> Dihydrofolate + NADH + H+ (R00936, EC 1.5.1.3). Catalysed by dihydrofolate reductase: folA (NEJAP_3433); dihydromonapterin reductase / dihydrofolate reductase: folM (NEJAP_2403). Alternatively: Tetrahydrofolate + NADP+ <=> Dihydrofolate + NADPH + H+ (R00939, EC 1.5.1.3). Catalysed by dihydrofolate reductase: folA; dihydromonapterin reductase / dihydrofolate reductase: folM.

Methionine salvage pathway (module M00034, partly present):
Step 1: L-Methionine <=> S-Adenosyl-L-methionine. Orthophosphate + Diphosphate + S-Adenosyl-L-methionine <=> ATP + L-Methionine + H2O (R00177, EC 2.5.1.6). Catalysed by S-adenosylmethionine synthetase: metK (NEJAP_0291).
Step 2: S-Adenosyl-L-methionine <=> S-Adenosylmethioninamine. S-Adenosyl-L-methionine + H+ <=> S-Adenosylmethioninamine + CO2 (R00178, EC 4.1.1.50). Catalysed by S-adenosylmethionine decarboxylase: speD (NEJAP_2632).
Step 3: S-Adenosylmethioninamine <=> 5'-Methylthioadenosine. S-Adenosylmethioninamine + Putrescine <=> 5'-Methylthioadenosine + Spermidine (R01920, EC 2.5.1.16). Catalysed by spermidine synthase: speE (NEJAP_1631).
Step 4: 5'-Methylthioadenosine <=> 5-Methylthio-D-ribose. 5'-Methylthioadenosine + H2O <=> Adenine + 5-Methylthio-D-ribose (R01401, EC 3.2.2.9). Catalysed by adenosylhomocysteine nucleosidase: mtnN (NEJAP_1371).
Step 5: 5-Methylthio-D-ribose <=> S-Methyl-5-thio-D-ribose 1-phosphate. ATP + 5-Methylthio-D-ribose <=> ADP + S-Methyl-5-thio-D-ribose 1-phosphate (R04143, EC 2.7.1.100). Catalysed by 5-methylthioribose kinase: mtnK (NEJAP_1180).
  Alternative to steps 4-5: 5'-Methylthioadenosine <=> S-Methyl-5-thio-D-ribose 1-phosphate. 5'-Methylthioadenosine + Orthophosphate <=> Adenine + S-Methyl-5-thio-D-ribose 1-phosphate (R01402, EC 2.4.2.28). Catalysed by purine-nucleoside/S-methyl-5'-thioadenosine phosphorylase / adenosine deaminase: NEJAP_3354.
Step 6: S-Methyl-5-thio-D-ribose 1-phosphate <=> S-Methyl-5-thio-D-ribulose 1-phosphate (R04420, EC 5.3.1.23). Catalysed by methylthioribose-1-phosphate isomerase: mtnA (NEJAP_2427).
Step 7: S-Methyl-5-thio-D-ribulose 1-phosphate <=> 2,3-Diketo-5-methylthiopentyl-1-phosphate. S-Methyl-5-thio-D-ribulose 1-phosphate <=> 2,3-Diketo-5-methylthiopentyl-1-phosphate + H2O (R07392, EC 4.2.1.109). Catalysed by methylthioribulose-1-phosphate dehydratase: mtnB (NEJAP_2434).
Step 8: 2,3-Diketo-5-methylthiopentyl-1-phosphate <=> 2-Hydroxy-3-keto-5-methylthiopentenyl-1-phosphate. Reaction R07393.
Step 9: 2-Hydroxy-3-keto-5-methylthiopentenyl-1-phosphate <=> 1,2-Dihydroxy-5-(methylthio)pent-1-en-3-one. Reaction R07394.
  Alternative to steps 8-9: 2,3-Diketo-5-methylthiopentyl-1-phosphate <=> 1,2-Dihydroxy-5-(methylthio)pent-1-en-3-one. 2,3-Diketo-5-methylthiopentyl-1-phosphate + H2O <=> 1,2-Dihydroxy-5-(methylthio)pent-1-en-3-one + Orthophosphate (R07395, EC 3.1.3.77). Catalysed by enolase-phosphatase E1: mtnC (NEJAP_2433).
Step 10: 1,2-Dihydroxy-5-(methylthio)pent-1-en-3-one <=> 4-Methylthio-2-oxobutanoic acid. 1,2-Dihydroxy-5-(methylthio)pent-1-en-3-one + Oxygen <=> 4-Methylthio-2-oxobutanoic acid + Formate (R07364, EC 1.13.11.54). Catalysed by 1,2-dihydroxy-3-keto-5-methylthiopentene dioxygenase: mtnD (NEJAP_2432).
Step 11: 4-Methylthio-2-oxobutanoic acid => L-Methionine. Reaction R07396 or R12507.

Photorespiration (module M00532, partly present):
Step 1: D-Ribulose 1,5-bisphosphate <=> 2-Phosphoglycolate + 3-Phospho-D-glycerate. Reaction R03140.
Step 2: 2-Phosphoglycolate <=> Glycolate. 2-Phosphoglycolate + H2O <=> Glycolate + Orthophosphate (R01334, EC 3.1.3.18). Catalysed by phosphoglycolate phosphatase: NEJAP_0786, NEJAP_1346.
Step 3: Glycolate + Oxygen <=> Glyoxylate + Hydrogen peroxide (R00475, EC 1.1.3.15). Catalysed by glycolate dehydrogenase FAD-linked subunit: NEJAP_2325, NEJAP_2494; glycolate dehydrogenase FAD-binding subunit: NEJAP_2326, NEJAP_2493; glycolate dehydrogenase iron-sulfur subunit: NEJAP_2327, NEJAP_2492.
Step 4: Hydrogen peroxide => Oxygen. 2 Hydrogen peroxide <=> Oxygen + 2 H2O (R00009, EC 1.11.1.6). Catalysed by catalase: katE (NEJAP_3196).
Step 5: From the product of step 3: Glyoxylate + L-Glutamate <=> 2-Oxoglutarate + Glycine. Glycine + 2-Oxoglutarate <=> Glyoxylate + L-Glutamate (R00372, EC 2.6.1.44). Catalysed by alanine-glyoxylate transaminase / serine-glyoxylate transaminase / serine-pyruvate transaminase: NEJAP_1372.
  Alternative to step 5: Glyoxylate <=> Glycine. L-Alanine + Glyoxylate <=> Pyruvate + Glycine (R00369, EC 2.6.1.44). Catalysed by alanine-glyoxylate transaminase / serine-glyoxylate transaminase / serine-pyruvate transaminase: NEJAP_1372.
Step 6: Glycine <=> L-Serine. Reaction R00945 (NEJAP_0386, NEJAP_0601, NEJAP_2660), as in step 4 of module M00975.
Step 7: L-Serine + Glyoxylate <=> Hydroxypyruvate + Glycine (R00588, EC 2.6.1.45). Catalysed by alanine-glyoxylate transaminase / serine-glyoxylate transaminase / serine-pyruvate transaminase: NEJAP_1372.
Step 8: Hydroxypyruvate <=> D-Glycerate. D-Glycerate + NAD+ <=> Hydroxypyruvate + NADH + H+ (R01388, EC 1.1.1.29, 1.1.1.81). Catalysed by glycerate dehydrogenase: hprA (NEJAP_2092); glyoxylate/hydroxypyruvate reductase: ghrA (NEJAP_1301). Alternatively: D-Glycerate + NADP+ <=> Hydroxypyruvate + NADPH + H+ (R01392, EC 1.1.1.79, 1.1.1.81). Catalysed by glyoxylate/hydroxypyruvate reductase: ghrA.
Step 9: D-Glycerate <=> 3-Phospho-D-glycerate. ATP + D-Glycerate <=> ADP + 3-Phospho-D-glycerate (R01514, EC 2.7.1.31). Catalysed by D-glycerate 3-kinase: NEJAP_3123.
Step 10: From the product of step 7: Glycine <=> Ammonia. Reaction R01221 (gcvP, lpd, NEJAP_2663, NEJAP_3448), as in step 4 of module M00621.

KDO2-lipid A biosynthesis, Raetz pathway, LpxL-LpxM type (module M00060, partly present):
Step 1: UDP-N-acetyl-alpha-D-glucosamine <=> UDP-3-O-(3-hydroxytetradecanoyl)-N-acetylglucosamine. (3R)-3-Hydroxytetradecanoyl-[acyl-carrier protein] + UDP-N-acetyl-alpha-D-glucosamine <=> Acyl-carrier protein + UDP-3-O-(3-hydroxytetradecanoyl)-N-acetylglucosamine (R04567, EC 2.3.1.129). Catalysed by UDP-N-acetylglucosamine acyltransferase: lpxA (NEJAP_0583).
Step 2: UDP-3-O-(3-hydroxytetradecanoyl)-N-acetylglucosamine <=> UDP-3-O-(3-hydroxytetradecanoyl)-D-glucosamine. UDP-3-O-(3-hydroxytetradecanoyl)-N-acetylglucosamine + H2O <=> UDP-3-O-(3-hydroxytetradecanoyl)-D-glucosamine + Acetate (R04587, EC 3.5.1.108). Catalysed by UDP-3-O-[3-hydroxymyristoyl] N-acetylglucosamine deacetylase: lpxC (NEJAP_0965).
Step 3: UDP-3-O-(3-hydroxytetradecanoyl)-D-glucosamine <=> UDP-2,3-bis(3-hydroxytetradecanoyl)glucosamine. UDP-3-O-(3-hydroxytetradecanoyl)-D-glucosamine + (3R)-3-Hydroxytetradecanoyl-[acyl-carrier protein] <=> UDP-2,3-bis(3-hydroxytetradecanoyl)glucosamine + Acyl-carrier protein (R04550, EC 2.3.1.191). Catalysed by UDP-3-O-[3-hydroxymyristoyl] glucosamine N-acyltransferase: lpxD (NEJAP_0581).
Step 4: UDP-2,3-bis(3-hydroxytetradecanoyl)glucosamine <=> Lipid X. UDP-2,3-bis(3-hydroxytetradecanoyl)glucosamine + H2O <=> UMP + Lipid X (R04549, EC 3.6.1.54). Catalysed by UDP-2,3-diacylglucosamine hydrolase: lpxH (NEJAP_1846).
Step 5: UDP-2,3-bis(3-hydroxytetradecanoyl)glucosamine + Lipid X <=> Lipid A disaccharide. UDP-2,3-bis(3-hydroxytetradecanoyl)glucosamine + Lipid X <=> UDP + Lipid A disaccharide (R04606, EC 2.4.1.182). Catalysed by lipid-A-disaccharide synthase: NEJAP_0584.
Step 6: Lipid A disaccharide <=> 2,3,2'3'-Tetrakis(3-hydroxytetradecanoyl)-D-glucosaminyl-1,6-beta-D-glucosamine 1,4'-bisphosphate. ATP + Lipid A disaccharide <=> ADP + 2,3,2'3'-Tetrakis(3-hydroxytetradecanoyl)-D-glucosaminyl-1,6-beta-D-glucosamine 1,4'-bisphosphate (R04657, EC 2.7.1.130). Catalysed by tetraacyldisaccharide 4'-kinase: lpxK (NEJAP_2138).
Step 7: 2,3,2'3'-Tetrakis(3-hydroxytetradecanoyl)-D-glucosaminyl-1,6-beta-D-glucosamine 1,4'-bisphosphate <=> 3-Deoxy-D-manno-octulosonyl-lipid IV(A). 2,3,2'3'-Tetrakis(3-hydroxytetradecanoyl)-D-glucosaminyl-1,6-beta-D-glucosamine 1,4'-bisphosphate + CMP-3-deoxy-D-manno-octulosonate <=> 3-Deoxy-D-manno-octulosonyl-lipid IV(A) + CMP (R04658, EC 2.4.99.12). Catalysed by 3-deoxy-D-manno-octulosonic-acid transferase: NEJAP_0264, NEJAP_0802.
Step 8: 3-Deoxy-D-manno-octulosonyl-lipid IV(A) <=> KDO2-lipid IVA. 3-Deoxy-D-manno-octulosonyl-lipid IV(A) + CMP-3-deoxy-D-manno-octulosonate <=> KDO2-lipid IVA + CMP (R05074, EC 2.4.99.13). Catalysed by 3-deoxy-D-manno-octulosonic-acid transferase: NEJAP_0264, NEJAP_0802.
Step 9: KDO2-lipid IVA <=> Lauroyl-KDO2-lipid IV(A). Dodecanoyl-[acyl-carrier protein] + KDO2-lipid IVA <=> Lauroyl-KDO2-lipid IV(A) + Acyl-carrier protein (R05146, EC 2.3.1.241). Catalysed by Kdo2-lipid IVA lauroyltransferase/acyltransferase: NEJAP_0016, NEJAP_0262.
Step 10: Lauroyl-KDO2-lipid IV(A) <=> KDO2-lipid A. Reaction R05075.

Glycolysis (Embden-Meyerhof pathway), glucose => pyruvate (module M00001, partly present):
Step 1: alpha-D-Glucose <=> alpha-D-Glucose 6-phosphate. Reaction R01786 or R02189 or R09085.
Step 2: alpha-D-Glucose 6-phosphate <=> D-Fructose 6-phosphate (R13199, EC 5.3.1.9). Catalysed by glucose-6-phosphate isomerase: pgi (NEJAP_0924).
Step 3: D-Fructose 6-phosphate <=> D-Fructose 1,6-bisphosphate. ATP + D-Fructose 6-phosphate <=> ADP + D-Fructose 1,6-bisphosphate (R00756, EC 2.7.1.11). Catalysed by 6-phosphofructokinase 1: pfkA (NEJAP_3288).
Step 4: D-Fructose 1,6-bisphosphate <=> Glycerone phosphate + D-Glyceraldehyde 3-phosphate. Reaction R01068 (fbaA), as in step 7 of module M00003.
Step 5: Glycerone phosphate <=> D-Glyceraldehyde 3-phosphate. Reaction R01015 (tpiA), as in step 6 of module M00003.
Step 6: D-Glyceraldehyde 3-phosphate <=> 3-Phospho-D-glyceroyl phosphate. Reaction R01061 (NEJAP_1977, NEJAP_2157), as in step 5 of module M00003.
Step 7: 3-Phospho-D-glyceroyl phosphate <=> 3-Phospho-D-glycerate. Reaction R01512 (pgk), as in step 4 of module M00003.
Step 8: 3-Phospho-D-glycerate <=> 2-Phospho-D-glycerate. Reaction R01518 (gpmI), as in step 3 of module M00003.
Step 9: 2-Phospho-D-glycerate <=> Phosphoenolpyruvate. Reaction R00658 (eno), as in step 2 of module M00003.
Step 10: Phosphoenolpyruvate <=> Pyruvate. ATP + Pyruvate <=> ADP + Phosphoenolpyruvate (R00200, EC 2.7.1.40). Catalysed by pyruvate kinase: pyk (NEJAP_3500).

Reductive citrate cycle (Arnon-Buchanan cycle) (module M00173, partly present):
Step 1: Acetyl-CoA <=> Pyruvate. Reaction R01196 or R10866.
Step 2: Pyruvate <=> Phosphoenolpyruvate. ATP + Pyruvate + H2O <=> AMP + Phosphoenolpyruvate + Orthophosphate (R00199, EC 2.7.9.2). Catalysed by pyruvate, water dikinase: NEJAP_2068, NEJAP_2069.
Step 3: Phosphoenolpyruvate <=> Oxaloacetate. Orthophosphate + Oxaloacetate <=> H2O + Phosphoenolpyruvate + CO2 (R00345, EC 4.1.1.31). Catalysed by phosphoenolpyruvate carboxylase: ppc (NEJAP_3003).
Step 4: Oxaloacetate <=> (S)-Malate. Reaction R00342 (mdh), as in step 10 of module M00009.
Step 5: (S)-Malate <=> Fumarate. Reaction R01082 (fumA, fumC), as in step 9 of module M00009.
Step 6: Fumarate <=> Succinate. Reaction R02164 (sdhA, sdhB, sdhC, sdhD), as in step 8 of module M00009.
Step 7: Succinate <=> Succinyl-CoA. Reaction R00405 (sucD, sucC), as in step 7 of module M00009.
Step 8: Succinyl-CoA <=> 2-Oxoglutarate. Reaction R01197.
Step 9: 2-Oxoglutarate <=> Isocitrate. Reaction R00267 (NEJAP_1168, NEJAP_2026), as in step 3 of module M00009.
Step 10: Isocitrate <=> cis-Aconitate. Reaction R01900 (acnB), as in step 2 of module M00009.
Step 11: cis-Aconitate <=> Citrate. Reaction R01325 (acnB), as in step 2 of module M00009.
Step 12: Citrate <=> (3S)-Citryl-CoA. Reaction R01322.
Step 13: (3S)-Citryl-CoA <=> Oxaloacetate + Acetyl-CoA. Reaction R00354.

Lysine degradation, bacteria, L-lysine => glutarate => succinate/acetyl-CoA (module M00957, partly present):
Step 1: L-Lysine <=> 5-Aminopentanamide. Reaction R00449.
Step 2: 5-Aminopentanamide <=> 5-Aminopentanoate. Reaction R02273.
Step 3: 5-Aminopentanoate <=> 5-Oxopentanoate. 5-Aminopentanoate + 2-Oxoglutarate <=> 5-Oxopentanoate + L-Glutamate (R02274, EC 2.6.1.48). Catalysed by 4-aminobutyrate aminotransferase / (S)-3-amino-2-methylpropionate transaminase / 5-aminovalerate transaminase: gabT (NEJAP_2077).
Step 4: 5-Oxopentanoate <=> Glutarate. 5-Oxopentanoate + NAD+ + H2O <=> Glutarate + NADH + H+ (R02401, EC 1.2.1.20). Catalysed by succinate-semialdehyde dehydrogenase / glutarate-semialdehyde dehydrogenase: NEJAP_0647, NEJAP_1601, NEJAP_1959, NEJAP_2078.
Step 5: Glutarate + 2-Oxoglutarate <=> (S)-2-Hydroxyglutarate + Succinate. Glutarate + 2-Oxoglutarate + Oxygen <=> (S)-2-Hydroxyglutarate + Succinate + CO2 (R12216, EC 1.14.11.64). Catalysed by glutarate dioxygenase: csiD (NEJAP_2465).
Step 6: (S)-2-Hydroxyglutarate <=> 2-Oxoglutarate. (S)-2-Hydroxyglutarate + Quinone <=> 2-Oxoglutarate + Hydroquinone (R12217, EC 1.1.5.13). Catalysed by (S)-2-hydroxyglutarate dehydrogenase: lhgO (NEJAP_2464).
Step 7: From the product of step 4: Glutarate <=> Glutaryl-CoA. Reaction R13035.
Step 8: Glutaryl-CoA <=> Crotonoyl-CoA. Glutaryl-CoA + Electron-transferring flavoprotein <=> Crotonoyl-CoA + Reduced electron-transferring flavoprotein + CO2 (R02488, EC 1.3.8.6). Catalysed by glutaryl-CoA dehydrogenase: gcdH (NEJAP_2080).
Step 9: Crotonoyl-CoA <=> (S)-3-Hydroxybutanoyl-CoA. Reaction R03026 (NEJAP_1749, fadB), as in step 26 of module M00087.
Step 10: (S)-3-Hydroxybutanoyl-CoA <=> Acetoacetyl-CoA. Reaction R01975 (fadB), as in step 27 of module M00087.
Step 11: Acetoacetyl-CoA <=> Acetyl-CoA. Reaction R00238 (NEJAP_1124, NEJAP_1701, NEJAP_3607, NEJAP_3183), as in step 28 of module M00087.

Phenylacetate degradation, phenylaxetate => acetyl-CoA/succinyl-CoA (module M00878, partly present):
Step 1: Phenylacetic acid <=> Phenylacetyl-CoA. ATP + Phenylacetic acid + CoA <=> AMP + Diphosphate + Phenylacetyl-CoA (R02539, EC 6.2.1.30). Catalysed by phenylacetate-CoA ligase: NEJAP_1744.
Step 2: Phenylacetyl-CoA <=> 2-(1,2-Epoxy-1,2-dihydrophenyl)acetyl-CoA. Phenylacetyl-CoA + Oxygen + NADPH + H+ <=> 2-(1,2-Epoxy-1,2-dihydrophenyl)acetyl-CoA + H2O + NADP+ (R09838, EC 1.14.13.149). Catalysed by ring-1,2-phenylacetyl-CoA epoxidase subunit PaaA: paaA (NEJAP_1141); ring-1,2-phenylacetyl-CoA epoxidase subunit PaaB: paaB (NEJAP_1140); ring-1,2-phenylacetyl-CoA epoxidase subunit PaaC: paaC (NEJAP_1139); ring-1,2-phenylacetyl-CoA epoxidase subunit PaaD: paaD (NEJAP_1138); ring-1,2-phenylacetyl-CoA epoxidase subunit PaaE: paaE (NEJAP_1137).
Step 3: 2-(1,2-Epoxy-1,2-dihydrophenyl)acetyl-CoA <=> 2-Oxepin-2(3H)-ylideneacetyl-CoA (R09837, EC 5.3.3.18). Catalysed by 2-(1,2-epoxy-1,2-dihydrophenyl)acetyl-CoA isomerase: NEJAP_1748, NEJAP_2533.
Step 4: 2-Oxepin-2(3H)-ylideneacetyl-CoA <=> 3-Oxo-5,6-dehydrosuberyl-CoA semialdehyde. Reaction R09836.
Step 5: 3-Oxo-5,6-dehydrosuberyl-CoA semialdehyde <=> 3-Oxo-5,6-dehydrosuberyl-CoA. Reaction R09820.
Step 6: 3-Oxo-5,6-dehydrosuberyl-CoA <=> 5-Carboxy-2-pentenoyl-CoA. 3-Oxo-5,6-dehydrosuberyl-CoA + CoA <=> 5-Carboxy-2-pentenoyl-CoA + Acetyl-CoA (R09839, EC 2.3.1.223). Catalysed by 2-(1,2-epoxy-1,2-dihydrophenyl)acetyl-CoA isomerase: NEJAP_1748, NEJAP_2533.
